Terpenoid backbone biosynthesis in an organism or community that the file does not name
Subsystem of SRR9275128.asm1 (Gibbons-Lab/2021_microbiome_course_data), a genome-scale metabolic model of an organism or community that the file does not name. It holds 3 reactions and 3 genes.
The model file names no subsystems; reactions are grouped by the subsystem or pathway that their identifiers have in BiGG, VMH, KEGG or MetaCyc, so a group may be only a fragment of its pathway.

- Geranylgeranyl diphosphate + Isopentenyl diphosphate → All trans Pentaprenyl diphosphate + Diphosphate in the cytosol. Geranylgeranyltranstransferase (EC 2.5.1.81), encoded by k141_106_68 or k141_131_80.
- Isopentenyl diphosphate + All trans Pentaprenyl diphosphate → All trans Hexaprenyl diphosphate + Diphosphate in the cytosol. Trans pentaprenyltranstransferase (EC 2.5.1.-), encoded by k141_106_68.
- 2-C-methyl-D-erythritol 2,4-cyclodiphosphate + NADPH → 1-hydroxy-2-methyl-2-(E)-butenyl 4-diphosphate + H2O + NADP+ in the cytosol. 2C-methyl-D-erythritol 2,4 cyclodiphosphate dehydratase, encoded by k141_95_115.

Genes: k141_106_68, k141_131_80, k141_95_115